# De Novo Triacylglycerol Biosynthesis TG(20:0/14:1(9Z)/24:0) (PW170646)

Organism: Rattus norvegicus
Category: Metabolic
Propagated by homology from PW019898

## Reactions among these elements
1. Dihydroxyacetone phosphate + NADH => Glycerol 3-phosphate + NAD; catalyst: Glycerol-3-phosphate dehydrogenase [NAD(+)], cytoplasmic
2. Eicosanoyl-CoA + Glycerol 3-phosphate => Coenzyme A + LysoPA(20:0/0:0); catalyst: Glycerol-3-phosphate acyltransferase (Gpat2)
3. LysoPA(20:0/0:0) + Myristoleoyl-CoA => Coenzyme A + PA(20:0/14:1(9Z)); catalyst: 1-Acyl-sn-glycerol-3-phosphate acyltransferase
4. PA(20:0/14:1(9Z)) + Water => DG(20:0/14:1(9Z)/0:0) + Phosphate; catalyst: Phosphatidate phosphatase
5. DG(20:0/14:1(9Z)/0:0) + Tetracosanoyl-CoA   => TG(20:0/14:1(9Z)/24:0) + Coenzyme A; catalyst: Diacylglycerol O-acyltransferase

## Proteins
Glycerol-3-phosphate dehydrogenase [NAD(+)], cytoplasmic (Gpd1, Q5I0F4)

## Metabolites
Coenzyme A; DG(20:0/14:1(9Z)/0:0); Dihydroxyacetone phosphate; Eicosanoyl-CoA; Glycerol 3-phosphate; Hydrogen Ion; LysoPA(20:0/0:0); Myristoleoyl-CoA; NAD; NADH; PA(20:0/14:1(9Z)); Phosphate; Tetracosanoyl-CoA  ; TG(20:0/14:1(9Z)/24:0); Water

## Summary
A triglyceride (TG, triacylglycerol, TAG, or triacylglyceride) is an ester derived from glycerol and three fatty acids. Triglycerides are the main constituents of body fat in humans and other animals, as well as vegetable fat. They are also present in the blood to enable the bidirectional transference of adipose fat and blood glucose from the liver, and are a major component of human skin oils. (Wikipedia) De novo biosynthesis of triglycerides is also known as the phosphatidic acid pathway, and it is mainly associated with the liver and adipose tissue. All membrane-localized enzymes are coloured dark green in the image. First, dihydroxyacetone phosphate (or glycerone phosphate) from glycolysis is used by the cytosolic enzyme glycerol-3-phosphate dehydrogenase [NAD(+)] to synthesize sn-glycerol 3-phosphate. Second, the mitochondrial outer membrane enzyme glycerol-3-phosphate acyltransferase esterifies an acyl-group to the sn-1 position of sn-glycerol 3-phosphate to form 1-acyl-sn-glycerol 3-phosphate (lysophosphatidic acid or LPA). The next three steps are localized to the endoplasmic reticulum membrane. The enzyme 1-acyl-sn-glycerol-3-phosphate acyltransferase converts LPA into phosphatidic acid (1,2-diacyl-sn-glycerol 3-phosphate) by esterifying an acyl-group to the sn-2 position of the glycerol backbone. Next, magnesium-dependent phosphatidate phosphatase catalyzes the conversion of phosphatidic acid into diacylglycerol. Last, the enzyme diacylglycerol O-acyltransferase synthesizes triacylglycerol from diacylglycerol and a fatty acyl-CoA.